allWorkspace (diCenzo-GC/Tn-Core): genome-scale metabolic model of an organism or community that the file does not name
File allWorkspace.mat in the GitHub repository diCenzo-GC/Tn-Core.

The model has 1829 reactions, 1579 metabolites and 1575 genes. Metabolites by compartment: cytosol 1311, extracellular space 268.
The model file names no subsystems; reactions are grouped by the subsystem or pathway that their identifiers have in BiGG, VMH, KEGG or MetaCyc, so a group may be only a fragment of its pathway.

Subsystems (reactions, genes):
- Reactions with no subsystem: 454, 366
- Exchange and demand reactions: 292, 0
- Transport: 228, 437
- Purine metabolism: 72, 104
- Pyrimidine metabolism: 50, 40
- Porphyrin and chlorophyll metabolism: 44, 32
- Fatty acid biosynthesis: 38, 37
- Glycine, serine and threonine metabolism: 32, 57
- Arginine and proline metabolism: 31, 34
- Valine, leucine and isoleucine degradation: 25, 25
- Aminoacyl-tRNA biosynthesis: 21, 22
- Glyoxylate and dicarboxylate metabolism: 20, 42
- Pentose phosphate pathway: 20, 33
- Phenylalanine, tyrosine and tryptophan biosynthesis: 19, 20
- Glycolysis / Gluconeogenesis: 19, 32
- Lipopolysaccharide biosynthesis: 18, 8
- Fatty acid elongation: 18, 12
- Cysteine and methionine metabolism: 17, 17
- Pentose and glucuronate interconversions: 16, 21
- Alanine, aspartate and glutamate metabolism: 16, 37
- Amino sugar and nucleotide sugar metabolism: 16, 24
- Histidine metabolism: 16, 25
- Galactose metabolism: 15, 22
- Nicotinate and nicotinamide metabolism: 14, 16
- Ubiquinone and other terpenoid-quinone biosynthesis: 14, 13
- Vitamin B6 metabolism: 13, 11
- Folate biosynthesis: 13, 10
- Citrate cycle (TCA cycle): 12, 10
- Terpenoid backbone biosynthesis: 12, 6
- Pantothenate and CoA biosynthesis: 11, 10
- Starch and sucrose metabolism: 10, 9
- Lysine biosynthesis: 10, 8
- Pyruvate metabolism: 10, 16
- Valine, leucine and isoleucine biosynthesis: 9, 6
- One carbon pool by folate: 9, 14
- Riboflavin metabolism: 9, 7
- Fructose and mannose metabolism: 8, 11
- Benzoate degradation: 7, 9
- Streptomycin biosynthesis: 7, 15
- Thiamine metabolism: 7, 7
- Methane metabolism: 7, 12
- Nitrogen metabolism: 7, 17
- Lysine degradation: 6, 8
- Glycerolipid metabolism: 6, 19
- Phenylalanine metabolism: 6, 11
- Glycerophospholipid metabolism: 6, 7
- Inositol phosphate metabolism: 6, 7
- Peptidoglycan biosynthesis: 6, 4
- Propanoate metabolism: 6, 6
- Glutathione metabolism: 6, 11
- Fatty Acid Degradation: 5, 13
- Carbon fixation in photosynthetic organisms: 5, 13
- Ascorbate and aldarate metabolism: 5, 2
- Tyrosine metabolism: 5, 4
- beta-Alanine metabolism: 4, 5
- Biotin metabolism: 4, 4
- L-idonate degradation: 3, 3
- Naphthalene degradation: 3, 1
- Carotenoid biosynthesis: 3, 1
- D-Glutamine and D-glutamate metabolism: 3, 3
- D-Alanine metabolism: 3, 4
- Sulfur metabolism: 3, 3
- Taurine and hypotaurine metabolism: 2, 2
- Butanoate metabolism: 2, 7
- superpathway of chorismate metabolism: 2, 1
- Synthesis and degradation of ketone bodies: 2, 2
- Tryptophan metabolism: 2, 2
- long-chain fatty acid activation: 2, 4
- Butirosin and neomycin biosynthesis: 2, 1
- glycerol-3-phosphate to cytochrome bo oxidase electron transfer: 2, 1
- Cyanoamino acid metabolism: 2, 2
- Phosphonate and phosphinate metabolism: 2, 2
- (aminomethyl)phosphonate degradation: 2, 2
- Lipid A-core biosynthesis (E. coli K-12): 2, 0
- superpathway of fatty acid biosynthesis II (plant): 2, 3
- Polycyclic aromatic hydrocarbon degradation: 1, 1
- pentose phosphate pathway (oxidative branch) I: 1, 1
- superoxide radicals degradation: 1, 2
- trehalose biosynthesis I: 1, 1
- Aminobenzoate degradation: 1, 2
- Selenocompound metabolism: 1, 1
- Dioxin degradation: 1, 1
- Biosynthesis of siderophore group nonribosomal peptides: 1, 1
- catechol degradation to beta-ketoadipate: 1, 1
- L-valine degradation I: 1, 1
- superpathway of (Kdo)2-lipid A biosynthesis: 1, 2
- superpathway of phospholipid biosynthesis I (bacteria): 1, 2
- ATP biosynthesis: 1, 10
- aerobic respiration I (cytochrome c): 1, 2
- L-lysine biosynthesis I: 1, 5
- superpathway of histidine, purine, and pyrimidine biosynthesis: 1, 1
- choline-O-sulfate degradation: 1, 1
- Carbon fixation pathways in prokaryotes: 1, 4
- aminopropanol phosphate biosynthesis II: 1, 0
- Tropane, piperidine and pyridine alkaloid biosynthesis: 1, 0
- molybdenum cofactor biosynthesis: 1, 3
- superpathway of trimethylamine degradation: 1, 1
- succinoglycan biosynthesis: 1, 1

Biomass reaction Bulk soil biomass reaction: 0.0001 CoA + 0.0001 NADH + 0.0001 NAD + 0.0001 NADP + 0.0001 NADPH + 0.0001 Pyridoxal phosphate + 0.0001 Mg + 0.0001 fe3 + 0.0001 Fe2+ + 0.0001 K+ + 0.0001 Zn2+ + 0.0215424 Peptidoglycan polymer (n subunits) + 0.0001 Ubiquinone-8 + 0.0001 GSH + 5.2742e-05 Spermidine + 0.0001 Mn2+ + 0.0001 Tetrahydrofolate + 0.0001 FAD + 0.0001 FADH2 + 0.0001 TPP + 0.0156535 Phosphatidylglycerol dioctadec-11-enoyl + 0.0001 5-10-Methylenetetrahydrofolate + 0.000263561 Putrescine + 0.0001 PAN + 0.0299394 Glycogen + 0.0001 Calomide + 0.0001 Co2+ + 0.0001 Folate + 0.00401373 1,2-Diacyl-sn-glycerol dioctadec-11-enoyl + 0.0001 Riboflavin + 0.052821 phosphatidylethanolamine dioctadec-11-enoyl + 0.0001 Na+ + 0.0001 BIOT + 0.0001 Holo-[carboxylase] + 0.0001 Oxidized glutathione + 0.0001 Ca2+ + 0.00872007 core oligosaccharide lipid A + 0.00330739 cardiolipin tetraoctadec-11-enoyl + 0.118167 Lecithin + 0.00409928 Ornithine lipid + 0.0580792 Poly-beta-hydroxybutyrate + 0.0302411 n subunits low molecular weight succinoglycan + 0.00756029 n subunits high molecular weight succinoglycan + 0.00109966 DNA + 0.00278716 RNA + 0.000551676 Protein => 0.0215424 Peptidoglycan polymer (n-1 subunits) + 0.0299394 glycogen(n-1) + Biomass + 0.0580792 ((R)-3-Hydroxybutanoyl)(n-2) + 0.0302411 n-1 subunits low molecular weight succinoglycan + 0.00756029 n-1 subunits high molecular weight succinoglycan

Biomass reaction Rhizosphere soil biomass reaction: 0.0177509 Peptidoglycan polymer (n subunits) + 5.2742e-05 Spermidine + 0.0128985 Phosphatidylglycerol dioctadec-11-enoyl + 0.000263561 Putrescine + 0.02467 Glycogen + 0.00330731 1,2-Diacyl-sn-glycerol dioctadec-11-enoyl + 0.0435245 phosphatidylethanolamine dioctadec-11-enoyl + 0.00718533 core oligosaccharide lipid A + 0.00272529 cardiolipin tetraoctadec-11-enoyl + 0.0973693 Lecithin + 0.0033778 Ornithine lipid + 1.02219 Poly-beta-hydroxybutyrate + 0.0498374 n subunits low molecular weight succinoglycan + 0.0124594 n subunits high molecular weight succinoglycan + 0.000906123 DNA + 0.00229662 RNA + 0.000454581 Protein + 0.000892701 Nod factor => 0.0177509 Peptidoglycan polymer (n-1 subunits) + 0.02467 glycogen(n-1) + Biomass + 1.02219 ((R)-3-Hydroxybutanoyl)(n-2) + 0.0498374 n-1 subunits low molecular weight succinoglycan + 0.0124594 n-1 subunits high molecular weight succinoglycan